# Metabolic pathways - Dickeya lacustris (part 3 of 8)
KEGG pathway dlc01100
Organism: Dickeya lacustris (Prokaryotes > Bacteria > Enterobacteria > Dickeya)
Projected from a reference pathway through KEGG orthologs, so not all of it need apply to this organism.

Ubiquinone biosynthesis, O2-independent, prokaryotes, chorismate (+ polyprenyl-PP) => ubiquinol (module M00989, complete in this genome):
4. 2-Polyprenylphenol <=> 2-Polyprenyl-6-hydroxyphenol. 2-Polyprenylphenol + Prephenate + Acceptor <=> 2-Polyprenyl-6-hydroxyphenol + Phenylpyruvate + CO2 + Reduced acceptor (R13439, EC 1.97.1.15). Catalysed by 2-(all-trans-polyprenyl)phenol 6-hydroxylase (prephenate) UbiU: O1Q98_08400; 2-(all-trans-polyprenyl)phenol 6-hydroxylase (prephenate) UbiV: O1Q98_08405.
5. 2-Polyprenyl-6-hydroxyphenol <=> 2-Polyprenyl-6-methoxyphenol. Reaction R08769 (ubiG), as in step 5 of module M00117.
6. 2-Polyprenyl-6-methoxyphenol <=> 2-Methoxy-6-all-trans-polyprenyl-1,4-benzoquinol. 2-Polyprenyl-6-methoxyphenol + Prephenate + Acceptor <=> 2-Methoxy-6-all-trans-polyprenyl-1,4-benzoquinol + Phenylpyruvate + CO2 + Reduced acceptor (R13440, EC 1.97.1.15). Catalysed by 2-(all-trans-polyprenyl)phenol 6-hydroxylase (prephenate) UbiU: O1Q98_08400; 2-(all-trans-polyprenyl)phenol 6-hydroxylase (prephenate) UbiV: O1Q98_08405.
7. 2-Methoxy-6-all-trans-polyprenyl-1,4-benzoquinol <=> 5-Methoxy-2-methyl-3-(all-trans-polyprenyl)benzene-1,4-diol. Reaction R09737 (ubiE), as in step 7 of module M00117.
8. 5-Methoxy-2-methyl-3-(all-trans-polyprenyl)benzene-1,4-diol <=> 3-Demethylubiquinol. 5-Methoxy-2-methyl-3-(all-trans-polyprenyl)benzene-1,4-diol + Prephenate + Acceptor <=> 3-Demethylubiquinol + Phenylpyruvate + CO2 + Reduced acceptor (R13441, EC 1.97.1.15). Catalysed by 2-(all-trans-polyprenyl)phenol 6-hydroxylase (prephenate) UbiU: O1Q98_08400; 2-(all-trans-polyprenyl)phenol 6-hydroxylase (prephenate) UbiV: O1Q98_08405.
9. 3-Demethylubiquinol <=> Ubiquinol. Reaction R12657 (ubiG), as in step 9 of module M00117.

PreQ1 biosynthesis, GTP => 7-Aminomethyl-7-deazaguanine (module M00988, complete in this genome):
1. GTP <=> Formamidopyrimidine nucleoside triphosphate. Reaction R00428 (folE), as in step 1 of module M00126.
2. Formamidopyrimidine nucleoside triphosphate <=> 2,5-Diaminopyrimidine nucleoside triphosphate. Reaction R05046 (folE), as in step 2 of module M00126.
3. 2,5-Diaminopyrimidine nucleoside triphosphate <=> 2,5-Diamino-6-(5'-triphosphoryl-3',4'-trihydroxy-2'-oxopentyl)-amino-4-oxopyrimidine. Reaction R05048 (folE), as in step 3 of module M00126.
4. 2,5-Diamino-6-(5'-triphosphoryl-3',4'-trihydroxy-2'-oxopentyl)-amino-4-oxopyrimidine <=> 7,8-Dihydroneopterin 3'-triphosphate. Reaction R04639 (folE), as in step 4 of module M00126.
5. 7,8-Dihydroneopterin 3'-triphosphate <=> 6-Carboxy-5,6,7,8-tetrahydropterin. 7,8-Dihydroneopterin 3'-triphosphate + H2O <=> 6-Carboxy-5,6,7,8-tetrahydropterin + Acetaldehyde + Triphosphate (R09959, EC 4.1.2.50). Catalysed by 6-pyruvoyltetrahydropterin/6-carboxytetrahydropterin synthase: queD (O1Q98_15625).
6. 6-Carboxy-5,6,7,8-tetrahydropterin <=> 7-Carboxy-7-carbaguanine. 6-Carboxy-5,6,7,8-tetrahydropterin <=> 7-Carboxy-7-carbaguanine + Ammonia (R10002, EC 4.3.99.3). Catalysed by 7-carboxy-7-deazaguanine synthase: queE (O1Q98_15620).
7. 7-Carboxy-7-carbaguanine <=> 7-Cyano-7-carbaguanine. 2 ATP + Ammonia + 7-Carboxy-7-carbaguanine <=> 2 AMP + 2 Diphosphate + 7-Cyano-7-carbaguanine (R09978, EC 6.3.4.20). Catalysed by 7-cyano-7-deazaguanine synthase: queC (O1Q98_17205).
8. 7-Cyano-7-carbaguanine <=> 7-Aminomethyl-7-carbaguanine. 7-Aminomethyl-7-carbaguanine + 2 NADP+ <=> 7-Cyano-7-carbaguanine + 2 NADPH + 2 H+ (R07605, EC 1.7.1.13). Catalysed by 7-cyano-7-deazaguanine reductase: queF (O1Q98_07445).

Shikimate pathway, phosphoenolpyruvate + erythrose-4P => chorismate (module M00022, complete in this genome):
1. Phosphoenolpyruvate + D-Erythrose 4-phosphate <=> 2-Dehydro-3-deoxy-D-arabino-heptonate 7-phosphate. Phosphoenolpyruvate + D-Erythrose 4-phosphate + H2O <=> 2-Dehydro-3-deoxy-D-arabino-heptonate 7-phosphate + Orthophosphate (R01826, EC 2.5.1.54). Catalysed by 3-deoxy-7-phosphoheptulonate synthase: O1Q98_04020, O1Q98_07100, aroG (O1Q98_18120).
2. 2-Dehydro-3-deoxy-D-arabino-heptonate 7-phosphate <=> 3-Dehydroquinate. 2-Dehydro-3-deoxy-D-arabino-heptonate 7-phosphate <=> 3-Dehydroquinate + Orthophosphate (R03083, EC 4.2.3.4). Catalysed by 3-dehydroquinate synthase: aroB (O1Q98_13300).
3. 3-Dehydroquinate <=> 3-Dehydroshikimate. 3-Dehydroquinate <=> 3-Dehydroshikimate + H2O (R03084, EC 4.2.1.10). Catalysed by 3-dehydroquinate dehydratase II: aroQ (O1Q98_10040).
4. 3-Dehydroshikimate <=> Shikimate. Shikimate + NADP+ <=> 3-Dehydroshikimate + NADPH + H+ (R02413, EC 1.1.1.25). Catalysed by shikimate dehydrogenase: aroE (O1Q98_13800).
5. Shikimate <=> Shikimate 3-phosphate. ATP + Shikimate <=> ADP + Shikimate 3-phosphate (R02412, EC 2.7.1.71). Catalysed by shikimate kinase: aroK (O1Q98_13295), aroL (O1Q98_16955).
6. Shikimate 3-phosphate <=> 5-O-(1-Carboxyvinyl)-3-phosphoshikimate. Phosphoenolpyruvate + Shikimate 3-phosphate <=> Orthophosphate + 5-O-(1-Carboxyvinyl)-3-phosphoshikimate (R03460, EC 2.5.1.19). Catalysed by 3-phosphoshikimate 1-carboxyvinyltransferase: aroA (O1Q98_00780).
7. 5-O-(1-Carboxyvinyl)-3-phosphoshikimate <=> Chorismate. 5-O-(1-Carboxyvinyl)-3-phosphoshikimate <=> Chorismate + Orthophosphate (R01714, EC 4.2.3.5). Catalysed by chorismate synthase: aroC (O1Q98_05505).

Pyrimidine degradation, uracil => beta-alanine, thymine => 3-aminoisobutanoate (module M00046, complete in this genome):
1. Uracil <=> 5,6-Dihydrouracil. 5,6-Dihydrouracil + NAD+ <=> Uracil + NADH + H+ (R00977, EC 1.3.1.1). Catalysed by dihydropyrimidine dehydrogenase (NAD+) subunit PreT: O1Q98_12105; dihydropyrimidine dehydrogenase (NAD+) subunit PreA: preA (O1Q98_12110).
2. 5,6-Dihydrouracil <=> 3-Ureidopropionate. 5,6-Dihydrouracil + H2O <=> 3-Ureidopropionate (R02269, EC 3.5.2.2). Catalysed by dihydropyrimidinase: hydA (O1Q98_12115).
3. 3-Ureidopropionate <=> beta-Alanine. 3-Ureidopropionate + H2O <=> beta-Alanine + CO2 + Ammonia (R00905, EC 3.5.1.6). Catalysed by beta-ureidopropionase / N-carbamoyl-L-amino-acid hydrolase: O1Q98_12120.
4. New starting compound: Thymine <=> (R)-5,6-Dihydrothymine. (R)-5,6-Dihydrothymine + NAD+ <=> Thymine + NADH + H+ (R11026, EC 1.3.1.1). Catalysed by dihydropyrimidine dehydrogenase (NAD+) subunit PreT: O1Q98_12105; dihydropyrimidine dehydrogenase (NAD+) subunit PreA: preA.
5. (R)-5,6-Dihydrothymine <=> (R)-3-Ureidoisobutyrate. (R)-5,6-Dihydrothymine + H2O <=> (R)-3-Ureidoisobutyrate (R03055, EC 3.5.2.2). Catalysed by dihydropyrimidinase: hydA.
6. (R)-3-Ureidoisobutyrate <=> (R)-3-Amino-2-methylpropanoate. (R)-3-Ureidoisobutyrate + H2O <=> (R)-3-Amino-2-methylpropanoate + CO2 + Ammonia (R04666, EC 3.5.1.6). Catalysed by beta-ureidopropionase / N-carbamoyl-L-amino-acid hydrolase: O1Q98_12120.

De novo pyrimidine biosynthesis, glutamine (+ PRPP) => UMP (module M00051, complete in this genome):
1. L-Glutamine <=> Carbamoyl phosphate. 2 ATP + L-Glutamine + HCO3- + H2O <=> 2 ADP + Orthophosphate + L-Glutamate + Carbamoyl phosphate (R00575, EC 6.3.5.5). Catalysed by carbamoyl-phosphate synthase large subunit: carB (O1Q98_14420); carbamoyl-phosphate synthase small subunit: carA (O1Q98_14415).
2. Carbamoyl phosphate <=> N-Carbamoyl-L-aspartate. Carbamoyl phosphate + L-Aspartate <=> Orthophosphate + N-Carbamoyl-L-aspartate (R01397, EC 2.1.3.2). Catalysed by aspartate carbamoyltransferase catalytic subunit: pyrB (O1Q98_09425); aspartate carbamoyltransferase regulatory subunit: pyrI (O1Q98_09430).
3. N-Carbamoyl-L-aspartate <=> (S)-Dihydroorotate. (S)-Dihydroorotate + H2O <=> N-Carbamoyl-L-aspartate (R01993, EC 3.5.2.3). Catalysed by dihydroorotase: pyrC (O1Q98_04375).
4. (S)-Dihydroorotate <=> Orotate. (S)-Dihydroorotate + Quinone <=> Orotate + Hydroquinone (R01868, EC 1.3.5.2). Catalysed by dihydroorotate dehydrogenase: pyrD (O1Q98_04065).
5. Orotate + 5-Phospho-alpha-D-ribose 1-diphosphate <=> Orotidine 5'-phosphate. Orotidine 5'-phosphate + Diphosphate <=> Orotate + 5-Phospho-alpha-D-ribose 1-diphosphate (R01870, EC 2.4.2.10). Catalysed by orotate phosphoribosyltransferase: pyrE (O1Q98_10690).
6. Orotidine 5'-phosphate <=> UMP. Orotidine 5'-phosphate <=> UMP + CO2 (R00965, EC 4.1.1.23). Catalysed by orotidine-5'-phosphate decarboxylase: pyrF (O1Q98_03810).

Glyoxylate cycle (module M00012, complete in this genome):
1. Acetyl-CoA + Oxaloacetate <=> Citrate. Reaction R00351 (O1Q98_17990), as in step 1 of module M00009.
2. Citrate <=> cis-Aconitate. Reaction R01325 (acnB, O1Q98_19185), as in step 2 of module M00009.
3. cis-Aconitate <=> Isocitrate. Reaction R01900 (acnB, O1Q98_19185), as in step 2 of module M00009.
4. Isocitrate <=> Glyoxylate. Isocitrate <=> Succinate + Glyoxylate (R00479, EC 4.1.3.1). Catalysed by isocitrate/methylisocitrate lyase: aceA (O1Q98_13850).
5. Acetyl-CoA + Glyoxylate <=> (S)-Malate. (S)-Malate + CoA <=> Acetyl-CoA + H2O + Glyoxylate (R00472, EC 2.3.3.9). Catalysed by malate synthase: aceB (O1Q98_13845).
6. (S)-Malate <=> Oxaloacetate. Reaction R00342 (mdh), as in step 10 of module M00009.

Und-P-alpha-L-Ara4N biosynthesis, UDP-Glc => UDP-L-Ara4FN => Und-P-alpha-L-Ara4N (module M00761, complete in this genome):
1. UDP-glucose <=> UDP-glucuronate. UDP-glucose + H2O + 2 NAD+ <=> UDP-glucuronate + 2 NADH + 2 H+ (R00286, EC 1.1.1.22). Catalysed by UDPglucose 6-dehydrogenase: O1Q98_18565.
2. UDP-glucuronate <=> UDP-L-Ara4O. UDP-glucuronate + NAD+ <=> UDP-L-Ara4O + CO2 + NADH + H+ (R07658, EC 1.1.1.305). Catalysed by UDP-4-amino-4-deoxy-L-arabinose formyltransferase / UDP-glucuronic acid dehydrogenase (UDP-4-keto-hexauronic acid decarboxylating): arnA (O1Q98_11750).
3. UDP-L-Ara4O <=> UDP-L-Ara4N. UDP-L-Ara4O + L-Glutamate <=> UDP-L-Ara4N + 2-Oxoglutarate (R07659, EC 2.6.1.87). Catalysed by UDP-4-amino-4-deoxy-L-arabinose-oxoglutarate aminotransferase: arnB (O1Q98_11740).
4. UDP-L-Ara4N <=> UDP-L-Ara4FN. 10-Formyltetrahydrofolate + UDP-L-Ara4N <=> Tetrahydrofolate + UDP-L-Ara4FN (R07660, EC 2.1.2.13). Catalysed by UDP-4-amino-4-deoxy-L-arabinose formyltransferase / UDP-glucuronic acid dehydrogenase (UDP-4-keto-hexauronic acid decarboxylating): arnA.
5. UDP-L-Ara4FN <=> Undecaprenyl phosphate alpha-L-Ara4FN. UDP-L-Ara4FN + di-trans,poly-cis-Undecaprenyl phosphate <=> Undecaprenyl phosphate alpha-L-Ara4FN + UDP (R07661, EC 2.4.2.53). Catalysed by undecaprenyl-phosphate 4-deoxy-4-formamido-L-arabinose transferase: arnC (O1Q98_11745).
6. Undecaprenyl phosphate alpha-L-Ara4FN <=> Undecaprenyl phosphate alpha-L-Ara4N. Undecaprenyl phosphate alpha-L-Ara4FN + H2O <=> Undecaprenyl phosphate alpha-L-Ara4N + Formate (R07662, EC 3.5.1.-). Catalysed by undecaprenyl phosphate-alpha-L-ara4FN deformylase: arnD (O1Q98_11755).

Pyrimidine deoxyribonucleotide biosynthesis, UDP => dTTP (module M00938, complete in this genome):
1. UDP <=> dUDP. Reaction R02018 (nrdA, nrdB), as in step 7 of module M00053.
2. dUDP <=> dUTP. Reaction R02331 (ndk), as in step 8 of module M00053.
3. dUTP <=> dUMP. dUTP + H2O <=> dUMP + Diphosphate (R02100, EC 3.6.1.23). Catalysed by dUTP diphosphatase: dut (O1Q98_10680).
4. dUMP <=> dTMP. dUMP + 5,10-Methylenetetrahydrofolate <=> Dihydrofolate + dTMP (R02101, EC 2.1.1.45). Catalysed by thymidylate synthase: thyA (O1Q98_16605).
5. dTMP <=> dTDP. ATP + dTMP <=> ADP + dTDP (R02094, EC 2.7.4.9). Catalysed by dTMP kinase: tmk (O1Q98_04300).
6. dTDP <=> dTTP. ATP + dTDP <=> ADP + dTTP (R02093, EC 2.7.4.6). Catalysed by nucleoside-diphosphate kinase: ndk.

Ornithine biosynthesis, glutamate => ornithine (module M00028, complete in this genome):
1. L-Glutamate <=> N-Acetyl-L-glutamate. Acetyl-CoA + L-Glutamate <=> CoA + N-Acetyl-L-glutamate (R00259, EC 2.3.1.1). Catalysed by amino-acid N-acetyltransferase: argA (O1Q98_16635).
2. N-Acetyl-L-glutamate <=> N-Acetyl-L-glutamate 5-phosphate. ATP + N-Acetyl-L-glutamate <=> ADP + N-Acetyl-L-glutamate 5-phosphate (R02649, EC 2.7.2.8). Catalysed by acetylglutamate kinase: argB (O1Q98_10490).
3. N-Acetyl-L-glutamate 5-phosphate <=> N-Acetyl-L-glutamate 5-semialdehyde. N-Acetyl-L-glutamate 5-semialdehyde + Orthophosphate + NADP+ <=> N-Acetyl-L-glutamate 5-phosphate + NADPH + H+ (R03443, EC 1.2.1.38). Catalysed by N-acetyl-gamma-glutamyl-phosphate reductase: argC (O1Q98_10495).
4. N-Acetyl-L-glutamate 5-semialdehyde <=> N-Acetylornithine. N-Acetylornithine + 2-Oxoglutarate <=> N-Acetyl-L-glutamate 5-semialdehyde + L-Glutamate (R02283, EC 2.6.1.11). Catalysed by acetylornithine/N-succinyldiaminopimelate aminotransferase: O1Q98_13405.
5. N-Acetylornithine <=> L-Ornithine. N-Acetylornithine + H2O <=> Acetate + L-Ornithine (R00669, EC 3.5.1.16). Catalysed by acetylornithine deacetylase: argE (O1Q98_10500).

Pyrimidine ribonucleotide biosynthesis, UMP => UDP/UTP,CDP/CTP (module M00052, complete in this genome):
1. UMP <=> UDP. ATP + UMP <=> ADP + UDP (R00158, EC 2.7.4.22). Catalysed by uridylate kinase: pyrH (O1Q98_16765).
2. UDP <=> UTP. ATP + UDP <=> ADP + UTP (R00156, EC 2.7.4.6). Catalysed by nucleoside-diphosphate kinase: ndk.
3. UTP <=> CTP. ATP + UTP + Ammonia <=> ADP + Orthophosphate + CTP (R00571, EC 6.3.4.2). Catalysed by CTP synthase: pyrG (O1Q98_15595). Alternatively: ATP + UTP + L-Glutamine + H2O <=> ADP + Orthophosphate + CTP + L-Glutamate (R00573, EC 6.3.4.2). Catalysed by CTP synthase: pyrG.
4. CTP <=> CDP. ATP + CDP <=> ADP + CTP (R00570, EC 2.7.4.6). Catalysed by nucleoside-diphosphate kinase: ndk.

Glucuronate degradation, glucuronate => pyruvate + glyceraldehyde-3P (module M00061, complete in this genome):
1. D-Glucuronate <=> D-Fructuronate (R01482, EC 5.3.1.12). Catalysed by glucuronate isomerase: uxaC (O1Q98_08795).
2. D-Fructuronate <=> D-Mannonate. D-Mannonate + NAD+ <=> D-Fructuronate + NADH + H+ (R02454, EC 1.1.1.57). Catalysed by fructuronate reductase: O1Q98_08055.
3. D-Mannonate <=> 2-Dehydro-3-deoxy-D-gluconate. D-Mannonate <=> 2-Dehydro-3-deoxy-D-gluconate + H2O (R05606, EC 4.2.1.8). Catalysed by mannonate dehydratase: uxuA (O1Q98_11300).
4. 2-Dehydro-3-deoxy-D-gluconate <=> 2-Dehydro-3-deoxy-6-phospho-D-gluconate. ATP + 2-Dehydro-3-deoxy-D-gluconate <=> ADP + 2-Dehydro-3-deoxy-6-phospho-D-gluconate (R01541, EC 2.7.1.45). Catalysed by 2-dehydro-3-deoxygluconokinase: O1Q98_11170.
5. 2-Dehydro-3-deoxy-6-phospho-D-gluconate <=> Pyruvate + D-Glyceraldehyde 3-phosphate. 2-Dehydro-3-deoxy-6-phospho-D-gluconate <=> D-Glyceraldehyde 3-phosphate + Pyruvate (R05605, EC 4.1.2.14). Catalysed by 2-dehydro-3-deoxyphosphogluconate aldolase / (4S)-4-hydroxy-2-oxoglutarate aldolase: O1Q98_02290.

ADP-LDmanHep biosynthesis, sedoheptulose-7P => ADP-LDmanHep (module M00064, complete in this genome):
1. Sedoheptulose 7-phosphate <=> D-glycero-beta-D-manno-Heptose 7-phosphate (R05645, EC 5.3.1.28). Catalysed by D-sedoheptulose 7-phosphate isomerase: lpcA (O1Q98_15985).
2. D-glycero-beta-D-manno-Heptose 7-phosphate <=> D-glycero-beta-D-manno-Heptose 1,7-bisphosphate. ATP + D-glycero-beta-D-manno-Heptose 7-phosphate <=> ADP + D-glycero-beta-D-manno-Heptose 1,7-bisphosphate (R05646, EC 2.7.1.167). Catalysed by D-beta-D-heptose 7-phosphate kinase / D-beta-D-heptose 1-phosphate adenosyltransferase: hldE (O1Q98_15500).
3. D-glycero-beta-D-manno-Heptose 1,7-bisphosphate <=> D-glycero-beta-D-manno-Heptose 1-phosphate. D-glycero-beta-D-manno-Heptose 1,7-bisphosphate + H2O <=> D-glycero-beta-D-manno-Heptose 1-phosphate + Orthophosphate (R05647, EC 3.1.3.82). Catalysed by D-glycero-D-manno-heptose 1,7-bisphosphate phosphatase: gmhB (O1Q98_15750).
4. D-glycero-beta-D-manno-Heptose 1-phosphate <=> ADP-D-glycero-beta-D-manno-heptose. ATP + D-glycero-beta-D-manno-Heptose 1-phosphate <=> Diphosphate + ADP-D-glycero-beta-D-manno-heptose (R05644, EC 2.7.7.70). Catalysed by D-beta-D-heptose 7-phosphate kinase / D-beta-D-heptose 1-phosphate adenosyltransferase: hldE.
5. ADP-D-glycero-beta-D-manno-heptose <=> ADP-L-glycero-beta-D-manno-heptose (R05176, EC 5.1.3.20). Catalysed by ADP-L-glycero-D-manno-heptose 6-epimerase: rfaD (O1Q98_10580).

NAD biosynthesis, aspartate => quinolinate => NAD (module M00115, complete in this genome):
1. L-Aspartate <=> Iminoaspartate. L-Aspartate + Oxygen <=> Iminoaspartate + Hydrogen peroxide (R00481, EC 1.4.3.16). Catalysed by L-aspartate oxidase: nadB (O1Q98_06735).
2. Iminoaspartate <=> Quinolinate. Quinolinate + 2 H2O + Orthophosphate <=> Iminoaspartate + Glycerone phosphate (R04292, EC 2.5.1.72). Catalysed by quinolinate synthase: nadA (O1Q98_18110).
3. Quinolinate <=> Nicotinate D-ribonucleotide. Nicotinate D-ribonucleotide + Diphosphate + CO2 <=> Quinolinate + 5-Phospho-alpha-D-ribose 1-diphosphate (R03348, EC 2.4.2.19). Catalysed by nicotinate-nucleotide pyrophosphorylase (carboxylating): nadC (O1Q98_14725).
4. Nicotinate D-ribonucleotide <=> Deamino-NAD+. ATP + Nicotinate D-ribonucleotide <=> Diphosphate + Deamino-NAD+ (R03005, EC 2.7.7.1, 2.7.7.18). Catalysed by nicotinate-nucleotide adenylyltransferase: nadD (O1Q98_17740); HTH-type transcriptional regulator, transcriptional repressor of NAD biosynthesis genes: nadR (O1Q98_09080).
5. Deamino-NAD+ <=> NAD+. ATP + Deamino-NAD+ + Ammonia <=> AMP + Diphosphate + NAD+ (R00189, EC 6.3.1.5). Catalysed by NAD+ synthase: nadE (O1Q98_03020).

Pantothenate biosynthesis, valine/L-aspartate => pantothenate (module M00119, complete in this genome):
1. L-Valine <=> 3-Methyl-2-oxobutanoic acid. Reaction R01214 (ilvE), as in step 5 of module M00019.
2. 3-Methyl-2-oxobutanoic acid <=> 2-Dehydropantoate. 5,10-Methylenetetrahydrofolate + 3-Methyl-2-oxobutanoic acid + H2O <=> Tetrahydrofolate + 2-Dehydropantoate (R01226, EC 2.1.2.11). Catalysed by 3-methyl-2-oxobutanoate hydroxymethyltransferase: panB (O1Q98_06905).
3. 2-Dehydropantoate <=> (R)-Pantoate. (R)-Pantoate + NADP+ <=> 2-Dehydropantoate + NADPH + H+ (R02472, EC 1.1.1.169). Catalysed by 2-dehydropantoate 2-reductase: panE (O1Q98_17115).
4. New starting compound: L-Aspartate <=> beta-Alanine. L-Aspartate <=> beta-Alanine + CO2 (R00489, EC 4.1.1.11). Catalysed by aspartate 1-decarboxylase: panD (O1Q98_06915).
5. (R)-Pantoate + beta-Alanine <=> Pantothenate. ATP + (R)-Pantoate + beta-Alanine <=> AMP + Diphosphate + Pantothenate (R02473, EC 6.3.2.1). Catalysed by pantoate--beta-alanine ligase: panC (O1Q98_06910).

Pentose phosphate pathway, non-oxidative phase, fructose-6P => ribose-5P (module M00007, complete in this genome):
1. D-Fructose 6-phosphate + D-Glyceraldehyde 3-phosphate <=> D-Erythrose 4-phosphate + D-Xylulose 5-phosphate (R01067, EC 2.2.1.1). Catalysed by transketolase: tkt (O1Q98_14200).
2. D-Erythrose 4-phosphate + D-Fructose 6-phosphate <=> Sedoheptulose 7-phosphate + D-Glyceraldehyde 3-phosphate. Sedoheptulose 7-phosphate + D-Glyceraldehyde 3-phosphate <=> D-Erythrose 4-phosphate + D-Fructose 6-phosphate (R08575, EC 2.2.1.2). Catalysed by transaldolase: tal (O1Q98_14325).
3. Sedoheptulose 7-phosphate + D-Glyceraldehyde 3-phosphate <=> D-Ribose 5-phosphate + D-Xylulose 5-phosphate (R01641, EC 2.2.1.1). Catalysed by transketolase: tkt.
4. D-Xylulose 5-phosphate <=> D-Ribulose 5-phosphate. D-Ribulose 5-phosphate <=> D-Xylulose 5-phosphate (R01529, EC 5.1.3.1). Catalysed by ribulose-phosphate 3-epimerase: rpe (O1Q98_13315).
5. D-Ribulose 5-phosphate <=> D-Ribose 5-phosphate. D-Ribose 5-phosphate <=> D-Ribulose 5-phosphate (R01056, EC 5.3.1.6). Catalysed by ribose 5-phosphate isomerase A: rpiA (O1Q98_14240).

Coenzyme A biosynthesis, pantothenate => CoA (module M00120, complete in this genome):
1. Pantothenate <=> D-4'-Phosphopantothenate. ATP + Pantothenate <=> ADP + D-4'-Phosphopantothenate (R03018, EC 2.7.1.33). Catalysed by type I pantothenate kinase: coaA (O1Q98_10355).
2. D-4'-Phosphopantothenate <=> (R)-4'-Phosphopantothenoyl-L-cysteine. CTP + D-4'-Phosphopantothenate + L-Cysteine <=> CMP + Diphosphate + (R)-4'-Phosphopantothenoyl-L-cysteine (R04231, EC 6.3.2.5). Catalysed by phosphopantothenoylcysteine decarboxylase / phosphopantothenate---cysteine ligase: coaBC (O1Q98_10675).
3. (R)-4'-Phosphopantothenoyl-L-cysteine <=> Pantetheine 4'-phosphate. (R)-4'-Phosphopantothenoyl-L-cysteine <=> Pantetheine 4'-phosphate + CO2 (R03269, EC 4.1.1.36). Catalysed by phosphopantothenoylcysteine decarboxylase / phosphopantothenate---cysteine ligase: coaBC.
4. Pantetheine 4'-phosphate <=> Dephospho-CoA. ATP + Pantetheine 4'-phosphate <=> Diphosphate + Dephospho-CoA (R03035, EC 2.7.7.3). Catalysed by pantetheine-phosphate adenylyltransferase: coaD (O1Q98_10645).
5. Dephospho-CoA <=> CoA. ATP + Dephospho-CoA <=> ADP + CoA (R00130, EC 2.7.1.24). Catalysed by dephospho-CoA kinase: coaE (O1Q98_14705).

Biotin biosynthesis, pimeloyl-ACP/CoA => biotin (module M00123, complete in this genome):
1. Pimeloyl-[acyl-carrier protein] <=> 8-Amino-7-oxononanoate. Pimeloyl-[acyl-carrier protein] + L-Alanine <=> 8-Amino-7-oxononanoate + Acyl-carrier protein + CO2 (R10124, EC 2.3.1.47). Catalysed by 8-amino-7-oxononanoate synthase: bioF (O1Q98_19695).
2. New starting compound: Pimeloyl-CoA <=> 8-Amino-7-oxononanoate. Pimeloyl-CoA + L-Alanine <=> 8-Amino-7-oxononanoate + CoA + CO2 (R03210, EC 2.3.1.47). Catalysed by 8-amino-7-oxononanoate synthase: bioF.
3. 8-Amino-7-oxononanoate <=> 7,8-Diaminononanoate. S-Adenosyl-L-methionine + 8-Amino-7-oxononanoate <=> S-Adenosyl-4-methylthio-2-oxobutanoate + 7,8-Diaminononanoate (R03231, EC 2.6.1.62). Catalysed by adenosylmethionine---8-amino-7-oxononanoate aminotransferase: bioA (O1Q98_19685).
4. 7,8-Diaminononanoate <=> Dethiobiotin. ATP + 7,8-Diaminononanoate + CO2 <=> ADP + Orthophosphate + Dethiobiotin (R03182, EC 6.3.3.3). Catalysed by dethiobiotin synthetase: bioD (O1Q98_01815), bioD (O1Q98_19705).
5. Dethiobiotin <=> Biotin. Dethiobiotin + Sulfur donor + 2 S-Adenosyl-L-methionine + 2 e- + 2 H+ <=> Biotin + 2 L-Methionine + 2 5'-Deoxyadenosine (R01078, EC 2.8.1.6). Catalysed by biotin synthase: bioB (O1Q98_19690).

Galacturonate degradation, bacteria, galacturonate => pyruvate + glyceraldehyde-3P (module M00631, complete in this genome):
1. D-Galacturonate <=> D-Tagaturonate (R01983, EC 5.3.1.12). Catalysed by glucuronate isomerase: uxaC.
2. D-Tagaturonate <=> D-Altronate. D-Altronate + NAD+ <=> D-Tagaturonate + NADH + H+ (R02555, EC 1.1.1.58). Catalysed by tagaturonate reductase: O1Q98_08790.
3. D-Altronate <=> 2-Dehydro-3-deoxy-D-gluconate. D-Altronate <=> 2-Dehydro-3-deoxy-D-gluconate + H2O (R01540, EC 4.2.1.7). Catalysed by altronate hydrolase: O1Q98_08785.
4. 2-Dehydro-3-deoxy-D-gluconate <=> 2-Dehydro-3-deoxy-6-phospho-D-gluconate. Reaction R01541 (O1Q98_11170), as in step 4 of module M00061.
5. 2-Dehydro-3-deoxy-6-phospho-D-gluconate <=> Pyruvate + D-Glyceraldehyde 3-phosphate. Reaction R05605 (O1Q98_02290), as in step 5 of module M00061.

Molybdenum cofactor biosynthesis, GTP => molybdenum cofactor (module M00880, complete in this genome):
1. GTP <=> (8S)-3',8-Cyclo-7,8-dihydroguanosine 5'-triphosphate. GTP + S-Adenosyl-L-methionine + Reduced acceptor <=> (8S)-3',8-Cyclo-7,8-dihydroguanosine 5'-triphosphate + 5'-Deoxyadenosine + L-Methionine + Acceptor (R09394, EC 4.1.99.22). Catalysed by GTP 3',8-cyclase: moaA (O1Q98_00025).
2. (8S)-3',8-Cyclo-7,8-dihydroguanosine 5'-triphosphate <=> Precursor Z. (8S)-3',8-Cyclo-7,8-dihydroguanosine 5'-triphosphate + H2O <=> Precursor Z + Diphosphate (R11372, EC 4.6.1.17). Catalysed by cyclic pyranopterin monophosphate synthase: moaC (O1Q98_00035).
3. Precursor Z <=> Molybdopterin. Precursor Z + 2 Thiocarboxy-[sulfur-carrier protein] <=> Molybdopterin + 2 Sulfur-carrier protein (R09395, EC 2.8.1.12). Catalysed by molybdopterin synthase catalytic subunit: moaE (O1Q98_00045).
4. Molybdopterin <=> Adenylated molybdopterin. ATP + Molybdopterin <=> Diphosphate + Adenylated molybdopterin (R09726, EC 2.7.7.75). Catalysed by molybdopterin adenylyltransferase: moaB (O1Q98_00030); molybdopterin adenylyltransferase: mog (O1Q98_14335).
5. Adenylated molybdopterin <=> Molybdoenzyme molybdenum cofactor. Adenylated molybdopterin + Molybdate <=> Molybdoenzyme molybdenum cofactor + AMP + H2O (R09735, EC 2.10.1.1). Catalysed by molybdopterin molybdotransferase: moeA (O1Q98_19605).

Adenine ribonucleotide biosynthesis, IMP => ADP,ATP (module M00049, complete in this genome):
1. IMP <=> N6-(1,2-Dicarboxyethyl)-AMP. GTP + IMP + L-Aspartate <=> GDP + Orthophosphate + N6-(1,2-Dicarboxyethyl)-AMP (R01135, EC 6.3.4.4). Catalysed by adenylosuccinate synthase: O1Q98_14135.
2. N6-(1,2-Dicarboxyethyl)-AMP <=> AMP. N6-(1,2-Dicarboxyethyl)-AMP <=> Fumarate + AMP (R01083, EC 4.3.2.2). Catalysed by adenylosuccinate lyase: purB.
3. AMP <=> ADP. ATP + AMP <=> 2 ADP (R00127, EC 2.7.4.3). Catalysed by adenylate kinase: adk (O1Q98_17345).
4. ADP <=> ATP. ATP + NDP <=> ADP + Nucleoside triphosphate (R00331, EC 2.7.4.6). Catalysed by nucleoside-diphosphate kinase: ndk.

CMP-KDO biosynthesis, ribulose-5P => CMP-KDO (module M00063, complete in this genome):
1. D-Ribulose 5-phosphate <=> D-Arabinose 5-phosphate. D-Arabinose 5-phosphate <=> D-Ribulose 5-phosphate (R01530, EC 5.3.1.13). Catalysed by arabinose-5-phosphate isomerase: kdsD (O1Q98_09870).
2. D-Arabinose 5-phosphate <=> 3-Deoxy-D-manno-octulosonate 8-phosphate. 3-Deoxy-D-manno-octulosonate 8-phosphate + Orthophosphate <=> Phosphoenolpyruvate + D-Arabinose 5-phosphate + H2O (R03254, EC 2.5.1.55). Catalysed by 2-dehydro-3-deoxyphosphooctonate aldolase (KDO 8-P synthase): kdsA (O1Q98_01540).
3. 3-Deoxy-D-manno-octulosonate 8-phosphate <=> 3-Deoxy-D-manno-octulosonate. 3-Deoxy-D-manno-octulosonate 8-phosphate + H2O <=> 3-Deoxy-D-manno-octulosonate + Orthophosphate (R03350, EC 3.1.3.45). Catalysed by 3-deoxy-D-manno-octulosonate 8-phosphate phosphatase (KDO 8-P phosphatase): kdsC (O1Q98_09875).
4. 3-Deoxy-D-manno-octulosonate <=> CMP-3-deoxy-D-manno-octulosonate. CTP + 3-Deoxy-D-manno-octulosonate <=> Diphosphate + CMP-3-deoxy-D-manno-octulosonate (R03351, EC 2.7.7.38). Catalysed by 3-deoxy-manno-octulosonate cytidylyltransferase (CMP-KDO synthetase): kdsB (O1Q98_00945).

Assimilatory sulfate reduction, sulfate => H2S (module M00176, complete in this genome):
1. Sulfate <=> Adenylyl sulfate. ATP + Sulfate <=> Diphosphate + Adenylyl sulfate (R00529, EC 2.7.7.4). Catalysed by sulfate adenylyltransferase subunit 1: cysN (O1Q98_15670); sulfate adenylyltransferase subunit 2: cysD (O1Q98_15665).
2. Adenylyl sulfate <=> 3'-Phosphoadenylyl sulfate. ATP + Adenylyl sulfate <=> ADP + 3'-Phosphoadenylyl sulfate (R00509, EC 2.7.1.25). Catalysed by adenylylsulfate kinase: cysC (O1Q98_15675).
3. 3'-Phosphoadenylyl sulfate <=> Sulfite. Thioredoxin + 3'-Phosphoadenylyl sulfate <=> Thioredoxin disulfide + Sulfite + Adenosine 3',5'-bisphosphate (R02021, EC 1.8.4.8). Catalysed by phosphoadenosine phosphosulfate reductase: O1Q98_15655.
4. Sulfite <=> Hydrogen sulfide. Hydrogen sulfide + 3 NADP+ + 3 H2O <=> Sulfite + 3 NADPH + 3 H+ (R00858, EC 1.8.1.2). Catalysed by sulfite reductase (NADPH) flavoprotein alpha-component: cysJ (O1Q98_15645); sulfite reductase (NADPH) hemoprotein beta-component: cysI (O1Q98_15650).

Glycine cleavage system (module M00621, complete in this genome):
1. Glycine + Lipoylprotein <=> [Protein]-S8-aminomethyldihydrolipoyllysine + CO2 (R03425, EC 1.4.4.2). Catalysed by glycine cleavage system P protein (glycine dehydrogenase): gcvP (O1Q98_08265).
2. [Protein]-S8-aminomethyldihydrolipoyllysine + Tetrahydrofolate <=> Dihydrolipoylprotein + 5,10-Methylenetetrahydrofolate + Ammonia (R04125, EC 2.1.2.10). Catalysed by glycine cleavage system T protein (aminomethyltransferase): gcvT (O1Q98_08275).
3. Dihydrolipoylprotein <=> Lipoylprotein. Dihydrolipoylprotein + NAD+ <=> Lipoylprotein + NADH + H+ (R03815, EC 1.8.1.4). Catalysed by dihydrolipoyl dehydrogenase: lpdA.
4. From the substrate of step 2: Glycine + Tetrahydrofolate <=> Ammonia + 5,10-Methylenetetrahydrofolate. Glycine + Tetrahydrofolate + NAD+ <=> 5,10-Methylenetetrahydrofolate + Ammonia + CO2 + NADH + H+ (R01221, EC 1.4.1.27). Catalysed by glycine cleavage system P protein (glycine dehydrogenase): gcvP; dihydrolipoyl dehydrogenase: lpdA; glycine cleavage system T protein (aminomethyltransferase): gcvT; glycine cleavage system H protein: gcvH (O1Q98_08270).

Galactose degradation, Leloir pathway, galactose => alpha-D-glucose-1P (module M00632, complete in this genome):
1. D-Galactose <=> alpha-D-Galactose (R10619, EC 5.1.3.3). Catalysed by aldose 1-epimerase: galM (O1Q98_18155).
2. alpha-D-Galactose <=> alpha-D-Galactose 1-phosphate. ATP + alpha-D-Galactose <=> ADP + alpha-D-Galactose 1-phosphate (R01092, EC 2.7.1.6). Catalysed by galactokinase: galK (O1Q98_18160).
3. alpha-D-Galactose 1-phosphate + UDP-glucose <=> UDP-alpha-D-galactose + D-Glucose 1-phosphate. UDP-glucose + alpha-D-Galactose 1-phosphate <=> D-Glucose 1-phosphate + UDP-alpha-D-galactose (R00955, EC 2.7.7.12). Catalysed by UDPglucose--hexose-1-phosphate uridylyltransferase: galT (O1Q98_18165).
4. UDP-alpha-D-galactose <=> UDP-glucose. UDP-glucose <=> UDP-alpha-D-galactose (R00291, EC 5.1.3.2). Catalysed by UDP-glucose 4-epimerase: galE (O1Q98_18170).

Leucine biosynthesis, 2-oxoisovalerate => 2-oxoisocaproate (module M00432, complete in this genome):
1. 3-Methyl-2-oxobutanoic acid + Acetyl-CoA <=> alpha-Isopropylmalate. alpha-Isopropylmalate + CoA <=> Acetyl-CoA + 3-Methyl-2-oxobutanoic acid + H2O (R01213, EC 2.3.3.13). Catalysed by 2-isopropylmalate synthase: leuA (O1Q98_14570).
2. alpha-Isopropylmalate => (2R,3S)-3-Isopropylmalate. alpha-Isopropylmalate <=> 2-Isopropylmaleate + H2O (R03968, EC 4.2.1.33). Catalysed by 3-isopropylmalate/(R)-2-methylmalate dehydratase large subunit: leuC (O1Q98_14560); 3-isopropylmalate/(R)-2-methylmalate dehydratase small subunit: leuD (O1Q98_14555). Then: (2R,3S)-3-Isopropylmalate <=> 2-Isopropylmaleate + H2O (R04001, EC 4.2.1.33). Catalysed by 3-isopropylmalate/(R)-2-methylmalate dehydratase large subunit: leuC; 3-isopropylmalate/(R)-2-methylmalate dehydratase small subunit: leuD.
3. (2R,3S)-3-Isopropylmalate <=> 4-Methyl-2-oxopentanoate. (2R,3S)-3-Isopropylmalate + NAD+ <=> (2S)-2-Isopropyl-3-oxosuccinate + NADH + H+ (R04426, EC 1.1.1.85). Catalysed by 3-isopropylmalate dehydrogenase: leuB (O1Q98_14565). Then: 4-Methyl-2-oxopentanoate + CO2 <=> (2S)-2-Isopropyl-3-oxosuccinate (R01652). Non-enzymatic.

Fatty acid biosynthesis, initiation (module M00082, complete in this genome):
1. Acetyl-CoA <=> Malonyl-CoA. ATP + Acetyl-CoA + HCO3- <=> ADP + Orthophosphate + Malonyl-CoA (R00742, EC 6.4.1.2). Catalysed by acetyl-CoA carboxylase, biotin carboxylase subunit: accC (O1Q98_10050); acetyl-CoA carboxylase carboxyl transferase subunit alpha: accA (O1Q98_16835); acetyl-CoA carboxylase carboxyl transferase subunit beta: accD (O1Q98_05605); acetyl-CoA carboxylase biotin carboxyl carrier protein: accB (O1Q98_10045).
2. Malonyl-CoA <=> Malonyl-[acyl-carrier protein]. Malonyl-CoA + Acyl-carrier protein <=> CoA + Malonyl-[acyl-carrier protein] (R01626, EC 2.3.1.39). Catalysed by [acyl-carrier-protein] S-malonyltransferase: fabD (O1Q98_04330).
3. From the substrate of step 1: Acetyl-CoA <=> Acetyl-[acyl-carrier protein]. Reaction R01624. No gene is listed for this step.
4. Acetyl-[acyl-carrier protein] + Malonyl-[acyl-carrier protein] <=> Acetoacetyl-[acp]. Reaction R04355 (fabB, fabF), as in step 1 of module M00083.
* Alternative to steps 3-4: Acetyl-CoA + Malonyl-[acyl-carrier protein] <=> Acetoacetyl-[acp]. Acetyl-CoA + Malonyl-[acyl-carrier protein] <=> Acetoacetyl-[acp] + CoA + CO2 (R10707, EC 2.3.1.180). Catalysed by 3-oxoacyl-[acyl-carrier-protein] synthase III: O1Q98_04335, O1Q98_12390, O1Q98_12405.

Pyruvate oxidation, pyruvate => acetyl-CoA (module M00307, complete in this genome):
1. Pyruvate + Thiamin diphosphate => 2-(alpha-Hydroxyethyl)thiamine diphosphate. Pyruvate + Thiamin diphosphate <=> 2-(alpha-Hydroxyethyl)thiamine diphosphate + CO2 (R00014, EC 1.2.4.1, 2.2.1.6). Catalysed by pyruvate dehydrogenase E1 component: aceE (O1Q98_14755); acetolactate synthase I/II/III large subunit: alsS, ilvG, ilvB, ilvI; acetolactate synthase I/III small subunit: ilvN; acetolactate synthase II small subunit: ilvM.
2. 2-(alpha-Hydroxyethyl)thiamine diphosphate + Enzyme N6-(lipoyl)lysine <=> [Dihydrolipoyllysine-residue acetyltransferase] S-acetyldihydrolipoyllysine + Thiamin diphosphate (R03270, EC 1.2.4.1). Catalysed by pyruvate dehydrogenase E1 component: aceE.
